ecoli (jotech/gapseq): adenine salvage
Organism: an organism or community that the file does not name
10 reactions and 4 genes.

1. Adenine aminohydrolase, EC 3.5.4.2
   H2O + H+ + Adenine → NH3 + HYXN  (cytosol)
   Genes: NP_418121.1

2. IMP:diphosphate phospho-D-ribosyltransferase, EC 2.4.2.8
   PRPP + HYXN → PPi + H+ + IMP  (cytosol)
   Genes: NP_414667.4 or NP_414773.1

3. AMP:diphosphate phospho-D-ribosyltransferase, EC 2.4.2.7
   Adenine + PRPP → PPi + H+ + AMP  (cytosol)
   Genes: NP_414667.4 or NP_414773.1 or NP_415002.1

4. GMP:diphosphate 5-phospho-alpha-D-ribosyltransferase, EC 2.4.2.7
   PRPP + Guanine → PPi + H+ + GMP  (cytosol)
   Genes: NP_414667.4 or NP_414773.1 or NP_415002.1

5. XMP:pyrophosphate phosphoribosyltransferase, EC 2.4.2.8
   PRPP + XAN → PPi + H+ + XMP  (cytosol)
   Genes: NP_414667.4 or NP_414773.1

6. 1-(5'-Phosphoribosyl)-5-amino-4-imidazolecarboxamide:pyrophosphate phosphoribosyltransferase, EC 2.4.2.7
   PRPP + 5-Amino-4-imidazolecarboxyamide → PPi + H+ + AICAR  (cytosol)
   Genes: NP_415002.1

7. adenine phosphoribosyltransferase, EC 2.4.2.7
   PPi + H+ + AICAR ⇌ PRPP + C04051  (cytosol)
   Genes: NP_415002.1

8. 6-thioinosine 5'-monophosphate:diphosphate phospho-D-ribosyltransferase, EC 2.4.2.8
   PRPP + Mercaptopurine ⇌ PPi + 6-Thioinosine 5'-monophosphate  (cytosol)
   Genes: NP_414667.4 or NP_414773.1

9. 6-methylthiopurine 5'-monophosphate ribonucleotide:diphosphate phospho-D-ribosyltransferase, EC 2.4.2.8
   PRPP + 6-Methylmercaptopurine → PPi + 6-Methylthioinosine-5'-monophosphate  (cytosol)
   Genes: NP_414667.4 or NP_414773.1

10. 6-thioguanosine monophosphate:diphosphate phospho-D-ribosyltransferase, EC 2.4.2.8
   PRPP + Thioguanine ⇌ PPi + 6-Thioguanosine monophosphate  (cytosol)
   Genes: NP_414667.4 or NP_414773.1

Genes: NP_414667.4, NP_414773.1, NP_415002.1, NP_418121.1